Cholesterol-biosynthesis in an organism or community that the file does not name
Subsystem of HMRcore (BIMIB-DISCo/scFBA), a genome-scale metabolic model of an organism or community that the file does not name. It holds 32 reactions and 23 genes.

- 2 acetyl_CoAc → CoAc + acetoacetyl_CoAc in the cytosol. cACAT (EC 2.3.1.9), encoded by HGNC:94.
- H2Oc + acetyl_CoAc + acetoacetyl_CoAc → CoAc + HMG_CoAc in the cytosol. cHMGCS (EC 2.3.3.10), encoded by HGNC:5007.
- 2 Hc + 2 NADPHc + HMG_CoAc → 2 NADPc + CoAc + R_mevalonatec in the cytosol. * (EC 1.1.1.34), encoded by HGNC:5006.
- Hc + O2c + NADPHc + squalenec ⇌ H2Oc + NADPc + squalene 2 3 oxidec in the cytosol. * (EC 1.14.13.132), encoded by HGNC:11279.
- Hc + O2c + NADPHc + 5 alpha cholesta 7 24 dien 3beta olc ⇌ 2 H2Oc + NADPc + 7_dehydrodesmosterolc in the cytosol. * (EC 1.14.21.6), encoded by HGNC:10547.
- Hc + NADPHc + 7_dehydrodesmosterolc → NADPc + desmosterolc in the cytosol. * (EC 1.3.1.21), encoded by HGNC:2860.
- NADPc + 4 alpha carboxy 4beta methyl 5alpha cholesta 8 24 dien 3beta olc → Hc + CO2c + NADPHc + 3 keto 4 methylzymosterolc in the cytosol. * (EC 1.1.1.170), encoded by HGNC:13398.
- NADc + 4 alpha carboxy 4beta methyl 5alpha cholesta 8 24 dien 3beta olc ⇌ Hc + CO2c + NADHc + 3 keto 4 methylzymosterolc in the cytosol. * (EC 1.1.1.170), encoded by HGNC:13398.
- 3 Hc + NADPc + 3 keto 4 methylzymosterolc → NADPHc + 4 alpha methylzymosterolc in the cytosol. * (EC 1.1.1.270), encoded by HGNC:5215.
- Hc + O2c + NADPHc + 4 alpha methylzymosterolc → H2Oc + NADPc + 4 alpha hydroxymethyl 5alpha cholesta 8 24 dien 3beta olc in the cytosol. * (EC 1.14.13.72), encoded by HGNC:1334 or HGNC:10545.
- Hc + O2c + NADPHc + 4 alpha hydroxymethyl 5alpha cholesta 8 24 dien 3beta olc → 2 H2Oc + NADPc + 4 alpha formyl 5alpha cholesta 8 24 dien 3beta olc in the cytosol. * (EC 1.14.13.72), encoded by HGNC:1334 or HGNC:10545.
- Hc + O2c + NADPHc + 4 alpha formyl 5alpha cholesta 8 24 dien 3beta olc → H2Oc + NADPc + 4 alpha carboxy 5alpha cholesta 8 24 dien 3beta olc in the cytosol. * (EC 1.14.13.72), encoded by HGNC:1334 or HGNC:10545.
- NADPc + 4 alpha carboxy 5alpha cholesta 8 24 dien 3beta olc ⇌ Hc + CO2c + NADPHc + 5 alpha cholesta 8 24 dien 3 onec in the cytosol. * (EC 1.1.1.170), encoded by HGNC:13398.
- Hc + NADPHc + 5 alpha cholesta 8 24 dien 3 onec → NADPc + zymosterolc in the cytosol. * (EC 1.1.1.270), encoded by HGNC:5215.
- zymosterolc → 5 alpha cholesta 7 24 dien 3beta olc in the cytosol. * (EC 5.3.3.5), encoded by HGNC:3133.
- Hc + NADPHc + presqualene_PPc → NADPc + Ppic + squalenec in the cytosol. * (EC 2.5.1.21), encoded by HGNC:3629.
- 2 farnesyl_PPc ⇌ Ppic + presqualene_PPc in the cytosol. * (EC 2.5.1.21), encoded by HGNC:3629.
- Hc + O2c + NADPHc + lanosterolc → H2Oc + NADPc + 4 4 dimethyl 14alpha hydroxymethyl 5alpha cholesta 8 24 dien 3beta olc in the cytosol. * (EC 1.14.13.70), encoded by HGNC:2649.
- Hc + O2c + NADPHc + 4 4 dimethyl 14alpha hydroxymethyl 5alpha cholesta 8 24 dien 3beta olc → 2 H2Oc + NADPc + 4 4 dimethyl 14alpha formyl 5alpha cholesta 8 24 dien 3beta olc in the cytosol. * (EC 1.14.13.70), encoded by HGNC:2649.
- Hc + O2c + NADPHc + 4 4 dimethyl 14alpha formyl 5alpha cholesta 8 24 dien 3beta olc → H2Oc + NADPc + formatec + 4 4 dimethyl 5alpha cholesta 8 14 24 trien 3beta olc in the cytosol. * (EC 1.14.13.70), encoded by HGNC:2649.
- Hc + NADPHc + 4 4 dimethyl 5alpha cholesta 8 14 24 trien 3beta olc → NADPc + 14_demethyllanosterolc in the cytosol. * (EC 1.3.1.70), encoded by HGNC:11863.
- Hc + O2c + NADPHc + 14_demethyllanosterolc → H2Oc + NADPc + 4 alpha hydroxymethyl 4beta methyl 5alpha cholesta 8 24 dien 3beta olc in the cytosol. * (EC 1.14.13.72), encoded by HGNC:1334 or HGNC:10545.
- Hc + O2c + NADPHc + 4 alpha hydroxymethyl 4beta methyl 5alpha cholesta 8 24 dien 3beta olc → 2 H2Oc + NADPc + 4 alpha formyl 4beta methyl 5alpha cholesta 8 24 dien 3beta olc in the cytosol. * (EC 1.14.13.72), encoded by HGNC:1334 or HGNC:10545.
- Hc + O2c + NADPHc + 4 alpha formyl 4beta methyl 5alpha cholesta 8 24 dien 3beta olc → H2Oc + NADPc + 4 alpha carboxy 4beta methyl 5alpha cholesta 8 24 dien 3beta olc in the cytosol. * (EC 1.14.13.72), encoded by HGNC:1334 or HGNC:10545.
- Hc + NADPHc + desmosterolc → NADPc + cholesterolc in the cytosol. * (EC 1.3.1.72), encoded by HGNC:2859. Collegata alla reazione di sintesi Colesterolo sulla mappa
- squalene 2 3 oxidec → lanosterolc in the cytosol. * (EC 5.4.99.7), encoded by HGNC:6708.
- ATPc + R_mevalonatec → ADPc + R 5 phosphomevalonatec in the cytosol. * (EC 2.7.1.36), encoded by HGNC:7530.
- ATPc + R 5 phosphomevalonatec → ADPc + R 5 diphosphomevalonatec in the cytosol. * (EC 2.7.4.2), encoded by HGNC:9141.
- ATPc + R 5 diphosphomevalonatec → Pic + CO2c + ADPc + isopentenyl_pPPc in the cytosol. * (EC 4.1.1.33), encoded by HGNC:7529.
- isopentenyl_pPPc → dimethylallyl_PPc in the cytosol. * (EC 5.3.3.2), encoded by HGNC:5387 or HGNC:23487.
- isopentenyl_pPPc + dimethylallyl_PPc → Ppic + geranyl_PPc in the cytosol. * (EC 2.5.1.1, 2.5.1.10, 2.5.1.29), encoded by HGNC:4249 or HGNC:3631.
- isopentenyl_pPPc + geranyl_PPc → Ppic + farnesyl_PPc in the cytosol. * (EC 2.5.1.1, 2.5.1.10, 2.5.1.29), encoded by HGNC:4249 or HGNC:3631. Collegata alla reazione di sintesi fPP sulla mappa

Genes: HGNC:94, HGNC:5007, HGNC:5006, HGNC:7530, HGNC:9141, HGNC:5387, HGNC:23487, HGNC:7529, HGNC:4249, HGNC:3631, HGNC:3629, HGNC:11279, HGNC:6708, HGNC:2649, HGNC:11863, HGNC:1334, HGNC:10545, HGNC:13398, HGNC:5215, HGNC:3133, HGNC:10547, HGNC:2860, HGNC:2859